A KEGG organism pathway
Organism: Neisseria gonorrhoeae FA 1090 (Prokaryotes > Bacteria > Betaproteobacteria > Neisseria)
Derived from the reference map by orthology, which does not show that the pathway is active here.

Reaction sequence 1:
1) L-Serine => O-Acetyl-L-serine. L-Serine + Acetyl-CoA <=> O-Acetyl-L-serine + CoA (R00586, EC 2.3.1.30). Catalysed by serine O-acetyltransferase: NGO_1423.
2) O-Acetyl-L-serine + Hydrogen sulfide => L-Cysteine. O-Acetyl-L-serine + Hydrogen sulfide <=> L-Cysteine + Acetate (R00897, EC 2.5.1.47). Catalysed by cysteine synthase: NGO_0340.

Further reactions:
* Sulfate <=> Adenylyl sulfate. ATP + Sulfate <=> Diphosphate + Adenylyl sulfate (R00529, EC 2.7.7.4). Catalysed by sulfate adenylyltransferase subunit 1: NGO_0806.
* O-Succinyl-L-homoserine + Hydrogen sulfide => Succinate + L-Homocysteine. O-Succinyl-L-homoserine + Hydrogen sulfide <=> L-Homocysteine + Succinate (R01288, EC 2.5.1.48, 2.5.1.-). Catalysed by cystathionine gamma-synthase: NGO_0386; O-succinylhomoserine sulfhydrylase: NGO_1149.
* L-Homoserine => O-Succinyl-L-homoserine. Succinyl-CoA + L-Homoserine <=> CoA + O-Succinyl-L-homoserine (R01777, EC 2.3.1.46). Catalysed by homoserine O-acetyltransferase/O-succinyltransferase: metX (NGO_0933).

Other genes on the map:
* NGO_04615: sulfate-binding protein [K02048]
* NGO_0446: sulfate ABC transporter permease [K02047]
* NGO_0445: sulfate ABC transporter ATP-binding protein [K02045; EC 7.3.2.3]

This pathway is Sulfur metabolism - Neisseria gonorrhoeae FA 1090.
KEGG pathway ngo00920
Class: Metabolism > Energy metabolism

Sulfur is an essential element for life and the metabolism of organic sulfur compounds plays an important role in the global sulfur cycle. Sulfur occurs in various oxidation states ranging from +6 in sulfate to -2 in sulfide (H2S). Sulfate reduction can occur in both an energy consuming assimilatory pathway and an energy producing dissimilatory pathway. The assimilatory pathway, which is found in a wide range of organisms, produces reduced sulfur compounds for the biosynthesis of S-containing amino acids and does not lead to direct excretion of sulfide. In the dissimilatory pathway, which is restricted to obligatory anaerobic bacterial and archaeal lineages, sulfate (or sulfur) is the terminal electron acceptor of the respiratory chain producing large quantities of inorganic sulfide. Both pathways start from the activation of sulfate by reaction with ATP to form adenylyl sulfate (APS). In the assimilatory pathway APS is converted to 3'-phosphoadenylyl sulfate (PAPS) and then reduced to sulfite, and sulfite is further reduced to sulfide by the assimilatory sulfite reductase. In the dissimilatory pathway APS is directly reduced to sulfite, and sulfite is further reduced to sulfide by the dissimilatory sulfite reductase. The capacity for oxidation of sulfur is quite widespread among bacteria and archaea, comprising phototrophs and chemolithoautotrophs. The SOX (sulfur-oxidation) system is a well-known sulfur oxidation pathway and is found in both photosynthetic and non-photosynthetic sulfur-oxidizing bacteria. Green sulfur bacteria and purple sulfur bacteria carry out anoxygenic photosynthesis with reduced sulfur compounds such as sulfide and elemental sulfur, as well as thiosulfate (in some species with the SOX system), as the electron donor for photoautotrophic growth. In some chemolithoautotrophic sulfur oxidizers (such as Thiobacillus denitrificans), it has been suggested that dissimilatory sulfur reduction enzymes operate in the reverse direction, forming a sulfur oxidation pathway from sulfite to APS and then to sulfate.

Modules complete in this genome:
* Cysteine biosynthesis, serine => cysteine (M00021)
